Generated by homology with MetaCyc database (JunGeng/Microbiota-D3): L-isoleucine biosynthesis III
Organism: Haemophilus haemolyticus
3 reactions and 5 genes.

reaction | equation | compartment | EC | gene rule | PMID
ACETOOHBUTSYN-RXN: (S)-2-aceto-2-hydroxybutanoate synthase;acetohydroxybutanoate synthase;pyruvate:2-oxobutanoate acetaldehydetransferase (decarboxylating) | 2-oxobutanoate + H+ + pyruvate → (S)-2-aceto-2-hydroxybutanoate + CO2 | system | 2.2.1.6 | WP_005644330.1 or WP_005645007.1 or WP_005645065.1 | -
ACETOOHBUTREDUCTOISOM-RXN: (R)-2,3-dihydroxy-3-methylpentanoate isomeroreductase;(R)-2,3-dihydroxy-3-methylpentanoate:NADP+ oxidoreductase (isomerizing) | (S)-2-aceto-2-hydroxybutanoate + NADPH + H+ → (R)-2,3-dihydroxy-3-methylpentanoate + NADP+ | system | 1.1.1.86 | WP_005644201.1 | -
DIHYDROXYMETVALDEHYDRAT-RXN: 2,3-dihydroxy-3-methylvalerate hydro-lyase;(R)-2,3-dihydroxy-3-methylpentanoate dehydratase;dihydroxy-acid dehydratase | (R)-2,3-dihydroxy-3-methylpentanoate → (S)-3-methyl-2-oxopentanoate + H2O | system | 4.2.1.9 | WP_005644516.1 | -

Genes: WP_005644516.1, WP_005644330.1, WP_005645007.1, WP_005645065.1, WP_005644201.1